Metabolite Repair in Achromobacter xylosoxidans
Subsystem of Achromobacter xylosoxidans GCA_013282235.1 (cristalzucsd/Achromobacter_xylosoxidans), a genome-scale metabolic model of Achromobacter xylosoxidans. It holds 8 reactions and 2 genes.
The model file names no subsystems; reactions are grouped by the subsystem or pathway that their identifiers have in BiGG, VMH, KEGG or MetaCyc, so a group may be only a fragment of its pathway.

reaction | equation | compartment | EC | gene rule | PMID
NADHHR: NADH hydratase | H2O + NADH => (R)-NADHX | cytoplasm | - | G_QKI69504__46__1 | -
NADHXE: NADHX epimerase | Adenosine 5'-(3-{5-[(2S)-5-carbamoyl-2-hydroxy-3,4-dihydropyridin-1-yl]-5-deoxy-?-D-ribofuranosyl} dihydrogen diphosphate) <=> (R)-NADHX | cytoplasm | - | G_QKI70972__46__1 | -
NADPHHR: NADPH hydratase | H2O + NADPH => (R)-NADPHX | cytoplasm | - | G_QKI69504__46__1 | -
NADPHXE: NADPHX epimerase | (R)-NADPHX <=> (S)-NADPHX | cytoplasm | - | G_QKI70972__46__1 | -
NADPHXD: NADPHX dehydratase | ADP + (S)-NADPHX => H+ + Phosphate + NADPH + AMP | cytoplasm | - | G_QKI70972__46__1 | -
NADPHHS: NADPH hydratase | H2O + NADPH => (S)-NADPHX | cytoplasm | - | G_QKI69504__46__1 | -
NADHHS: NADH hydratase | H2O + NADH => Adenosine 5'-(3-{5-[(2S)-5-carbamoyl-2-hydroxy-3,4-dihydropyridin-1-yl]-5-deoxy-?-D-ribofuranosyl} dihydrogen diphosphate) | cytoplasm | - | G_QKI69504__46__1 | -
NADHXD: NADHX dehydratase | ADP + Adenosine 5'-(3-{5-[(2S)-5-carbamoyl-2-hydroxy-3,4-dihydropyridin-1-yl]-5-deoxy-?-D-ribofuranosyl} dihydrogen diphosphate) => H+ + Phosphate + NADH + AMP | cytoplasm | - | G_QKI70972__46__1 | -

Genes: G_QKI69504__46__1, G_QKI70972__46__1